One subsystem of SRR9220006.asm1 (Gibbons-Lab/2021_microbiome_course_data), a genome-scale metabolic model of an organism or community that the file does not name: 5 reactions and 3 genes.
The model file names no subsystems; reactions are grouped by the subsystem or pathway that their identifiers have in BiGG, VMH, KEGG or MetaCyc, so a group may be only a fragment of its pathway.

1. Arbutin 6-phosphate glucohydrolase
   Arbutin 6-phosphate + H2O => Beta D glucose 6 phosphate + Hydroquinone  (cytosol)
   Genes: k141_31_110

2. Alpha-D-Glucose 1-epimerase
   D-Glucose <=> Beta-D-Glucose  (cytosol)

3. ATP D-glucose 6-phosphotransferase
   ATP + Beta-D-Glucose => ADP + Beta D glucose 6 phosphate + H+  (cytosol)
   Genes: k141_22_191

4. Hexokinase (D-glucose:ATP)
   ATP + D-Glucose => ADP + D-Glucose 6-phosphate + H+  (cytosol)
   Genes: k141_22_191

5. Ribokinase reversible
   ATP + D-Ribose => ADP + Alpha-D-Ribose 5-phosphate + H+  (cytosol)
   Genes: k141_34_2

Genes: k141_31_110, k141_22_191, k141_34_2

Subsystem: Carbohydrate Metabolism